AGORA2 Moraxella catarrhalis 7169: Valine, leucine, and isoleucine metabolism
Organism: Moraxella catarrhalis 7169
29 reactions and 26 genes.
Reactions are grouped by the subsystem they have in other AGORA2 strains.

1. (R)-2,3-Dihydroxy-3-methylpentanoate:NADP+ oxidoreductase (23DHMPO), EC 1.1.1.86
   (R)-2,3-Dihydroxy-3-methylpentanoate + Nicotinamide adenine dinucleotide phosphate ⇌ (R)-3-Hydroxy-3-methyl-2-oxopentanoate + proton + Nicotinamide adenine dinucleotide phosphate - reduced  (cytoplasm)
   Genes: ilvC [WP_003656936.1] or E9G_RS00610 or E9G_RS00610 or ilvC [WP_003656936.1]

2. (S)-2-Aceto-2-hydroxybutanoate isomerase (2AHBUTI), EC 1.1.1.86, 5.4.99.3
   (S)-2-Aceto-2-hydroxybutanoate ⇌ (R)-3-Hydroxy-3-methyl-2-oxopentanoate  (cytoplasm)
   Genes: E9G_RS00610 or ilvC [WP_003656936.1] or E9G_RS00610 or ilvC [WP_003656936.1]

3. 3-hydroxyisobutyryl-CoA hydrolase (3HBCOAHL), EC 3.1.2.4
   (S)-3-Hydroxyisobutyryl-CoA + Water → 3-hydroxy-2-methylpropanoate + Coenzyme A + proton  (cytoplasm)
   Genes: E9G_RS00190 or E9G_RS00190

4. 3 hydroxyisobutyrate dehydrogenase (HIBD), EC 1.1.1.31
   3-hydroxy-2-methylpropanoate + Nicotinamide adenine dinucleotide → 2-methyl-3-oxopropanoate + proton + Nicotinamide adenine dinucleotide - reduced  (cytoplasm)
   Genes: E9G_RS01820

5. acyl-CoA dehydrogenase (Isobutiryl-CoA) (ACOADH2), EC 1.3.8.1
   2 isobutyryl-CoA(4-) + O2 → 2 2-Methylprop-2-enoyl-CoA + 2 Water  (cytoplasm)
   Genes: E9G_RS01615

6. L-2-aminohexanedioate:L-cysteine:L-valine ligase (AMP-forming, valine-inverting) (AHCVL)
   L-2-aminoadipate(1-) + 3 ATP + L-cysteine + Water + L-valine ⇌ 3 AMP + delta(L-2-Aminoadipyl)-L-cysteinyl-D-valine + 3 proton + 3 Diphosphate  (cytoplasm)
   Genes: WP_003658778.1

7. dihydroxy-acid dehydratase (2,3-dihydroxy-3-methylbutanoate) (DHAD1), EC 4.2.1.9
   (R)-2,3-Dihydroxy-3-methylbutanoate → 3-methyl-2-oxobutanoate + Water  (cytoplasm)
   Genes: 857581.3.769.peg

8. 3-methyl-2-oxobutanoate synthase (3MOBS), EC 2.3.3.13, 4.1.3.12
   3-Carboxy-3-hydroxy-4-methylpentanoate + Coenzyme A + proton ⇌ 3-methyl-2-oxobutanoate + Acetyl-CoA + Water  (cytoplasm)
   Genes: 857581.3.1564.peg

9. Valine Transaminase (VALTA), EC 2.6.1.42, 2.6.1.6
   2-Oxoglutarate + L-valine ⇌ 3-methyl-2-oxobutanoate + L-glutamate  (cytoplasm)
   Genes: 857581.3.1450_18.peg

10. Valine-pyruvate aminotransferase, reversible (VPAMTr), EC 2.6.1.66
   Pyruvate + L-valine ⇌ 3-methyl-2-oxobutanoate + L-alanine  (cytoplasm)
   Genes: 857581.3.310.peg

11. Isoleucine Transaminase (ILETA), EC 2.6.1.42
   2-Oxoglutarate + L-isoleucine ⇌ 3-methyl-2-oxopentanoate + L-glutamate  (cytoplasm)
   Genes: 857581.3.1450_18.peg

12. 2-oxoisovalerate dehydrogenase (acylating; 3-methyl-2-oxopentanoate) (OIVD3), EC 1.2.1.25
   3-methyl-2-oxopentanoate + Coenzyme A + Nicotinamide adenine dinucleotide → 2-methylbutanoyl-CoA(4-) + Carbon dioxide + Nicotinamide adenine dinucleotide - reduced  (cytoplasm)

13. (S)-2-methylbutanoyl-CoA:oxygen 2,3-oxidoreductase (ACOAD20), EC 1.3.8.1
   2 2-methylbutanoyl-CoA(4-) + O2 → 2 2-methylcrotonoyl-CoA(4-) + 2 Water  (cytoplasm)
   Genes: E9G_RS01615

14. Leucine Transaminase (LEUTA), EC 2.6.1.42, 2.6.1.6, 2.6.1.67
   2-Oxoglutarate + L-leucine ⇌ 4-methyl-2-oxopentanoate + L-glutamate  (cytoplasm)
   Genes: 857581.3.1450_18.peg

15. 2-oxoisovalerate dehydrogenase (acylating; 4-methyl-2-oxopentaoate) (OIVD1r), EC 1.2.1.25
   4-methyl-2-oxopentanoate + Coenzyme A + Nicotinamide adenine dinucleotide ⇌ Carbon dioxide + Isovaleryl-CoA + Nicotinamide adenine dinucleotide - reduced  (cytoplasm)

16. Dihydroxy-acid dehydratase (2,3-dihydroxy-3-methylpentanoate) (DHAD2), EC 4.2.1.9
   (R)-2,3-Dihydroxy-3-methylpentanoate → 3-methyl-2-oxopentanoate + Water  (cytoplasm)
   Genes: 857581.3.769.peg

17. (2R,3S)-3-methylmalate:NAD+ oxidoreductase (IPMD2)
   D-erythro-3-Methylmalate + Nicotinamide adenine dinucleotide → 2-Oxobutanoate + Carbon dioxide + Nicotinamide adenine dinucleotide - reduced  (cytoplasm)
   Genes: 857581.3.1340.peg

18. (S)-2-Aceto-2-hydroxybutanoate pyruvate-lyase (carboxylating) (ACHBPL), EC 2.2.1.6
   2-Oxobutanoate + Hydroxy ethyl Thiamin diphosphate ⇌ (S)-2-Aceto-2-hydroxybutanoate + Thiamine diphosphate  (cytoplasm)
   Genes: 857581.3.124_7.peg or 857581.3.125_6.peg

19. pyruvatethiamin diphosphate acetaldehydetransferase (ACLS_a), EC 2.2.1.6
   proton + Pyruvate + Thiamine diphosphate → Carbon dioxide + Hydroxy ethyl Thiamin diphosphate  (cytoplasm)
   Genes: (E9G_RS00620 and (E9G_RS00615 or ilvN [WP_003656937.1])) or E9G_RS05630

20. 2-Acetolactate pyruvate-lyase (carboxylating) (ACLS_b), EC 2.2.1.6
   (S)-2-Acetolactate + Thiamine diphosphate ⇌ Hydroxy ethyl Thiamin diphosphate + Pyruvate  (cytoplasm)
   Genes: 857581.3.124_7.peg or 857581.3.125_6.peg

21. Lipoamide synthase (LPAMS), EC 1.2.4.1
   S-Acetyldihydrolipoamide + Thiamine diphosphate → Hydroxy ethyl Thiamin diphosphate + lipoamide  (cytoplasm)
   Genes: E9G_RS05630

22. 3-isopropylmalate dehydrogenase (EC 1.1.1.85) (IPMDr)
   3-Carboxy-2-hydroxy-4-methylpentanoate + Nicotinamide adenine dinucleotide ⇌ 3-Carboxy-4-methyl-2-oxopentanoate + proton + Nicotinamide adenine dinucleotide - reduced  (cytoplasm)
   Genes: 857581.3.1340.peg

23. 2-Oxo-4-methyl-3-carboxypentanoate decarboxylation (OMCDC), EC 1.1.1.85
   3-Carboxy-4-methyl-2-oxopentanoate + proton → 4-methyl-2-oxopentanoate + Carbon dioxide  (cytoplasm)

24. 3-isopropylmalate dehydratase (IPPMIa), EC 4.2.1.33
   3-Carboxy-2-hydroxy-4-methylpentanoate ⇌ 2-Isopropylmaleate + Water  (cytoplasm)
   Genes: 857581.3.1342_16.peg or 857581.3.1343_15.peg

25. 2-isopropylmalate hydratase (IPPMIb), EC 4.2.1.33
   2-Isopropylmaleate + Water ⇌ 3-Carboxy-3-hydroxy-4-methylpentanoate  (cytoplasm)
   Genes: 857581.3.1342_16.peg or 857581.3.1343_15.peg

26. ketol-acid reductoisomerase (2,3-dihydroxy-3-methylbutanoate) (KARA1), EC 1.1.1.86
   (R)-2,3-Dihydroxy-3-methylbutanoate + Nicotinamide adenine dinucleotide phosphate ⇌ (S)-2-Acetolactate + proton + Nicotinamide adenine dinucleotide phosphate - reduced  (cytoplasm)
   Genes: ilvC [WP_003656936.1] or E9G_RS00610 or E9G_RS00610 or ilvC [WP_003656936.1]

27. 2-Methylacetyl-CoA thiolase (MACCOAT), EC 2.3.1.16
   2-methylacetoacetyl-CoA(4-) + Coenzyme A → Acetyl-CoA + Propanoyl-CoA  (cytoplasm)
   Genes: E9G_RS01825 or E9G_RS03535

28. (2R,3S)-2-methylmalyl-CoA hydro-lyase (2-methylfumaryl-CoA-forming) (MMCOAHL)
   L-erythro-3-Methylmalyl-CoA ⇌ Water + proton + Mesaconyl-CoA  (cytoplasm)
   Genes: WP_003658482.1 or E9G_RS08985 or E9G_RS01820

29. 3-oxoacid CoA-transferase (Succinyl-CoA: acetoacetate) (OCOAT1r), EC 2.8.3.5
   Acetoacetate + Succinyl-CoA ⇌ Acetoacetyl-CoA + Succinate  (cytoplasm)
   Genes: E9G_RS04725 or E9G_RS04710 or E9G_RS04715